Exchange and demand reactions in an organism or community that the file does not name
Subsystem of iCS1224 (zoey-rw/soil_microbe_GEMs), a genome-scale metabolic model of an organism or community that the file does not name. It holds 170 reactions.

Boundary reactions, cytosol_0, leaves the system: BET; Oxidized glutathione; Putrescine; Glycogen; Triphosphate; ocdca; Homospermidine; Biomass; Poly-beta-hydroxybutyrate; Octadecenoate; lipopolysaccharide; Total OL lipids; total SL lipids; Malonylurea; Quinol; Saligenin; 5'-deoxyribose.
Boundary reactions, extracellular_0, leaves the system: exopolysaccharides; 1 2-betaglucan; Nod factor.
Boundary reactions, extracellular_0, both ways: H2O; O2; Phosphate; CO2; NH3; Pyruvate; L-Glutamate; D-Glucose; Acetate; Mn2+; Glycine; Zn2+; L-Alanine; Succinate; L-Lysine; L-Aspartate; Formate; Sulfate; L-Arginine; L-Glutamine; L-Serine; Cu2+; L-Methionine; Ca2+; Ornithine; L-Tryptophan; L-Phenylalanine; H+; L-Tyrosine; Urea; Nitrite; Sucrose; Glycerol-3-phosphate; D-Fructose; L-Cysteine; Choline; Cl-; Glycerol; BIOT; D-Ribose; Fumarate; L-Leucine; Galactose; D-Alanine; Putrescine; L-Histidine; L-Inositol; N-Acetyl-D-glucosamine; L-Proline; L-Malate; L-Asparagine; 4-Hydroxybenzoate; Citrate; D-Mannose; Glycolate; Propionate; Acetoacetate; Co2+; Agmatine; Xylose; L-Valine; CELB; L-Lactate; L-Threonine; Aminoethanol; Maltose; D-Arabinose; Protocatechuate; K+; Guanine; 3-O-b-D-galactopyranosyl-D-arabinose; LACT; Nitrate; L-Arabinose; L-Homoserine; Quinate; Uridine; Mg; Carnitine; GLUM; GABA; Thiamin; Xylitol; Cytosine; Malonate; XAN; Guanosine; D-Mannitol; L-Isoleucine; 5-Aminolevulinate; Ribitol; Cytidine; Formamide; Melitose; Shikimate; D-Malate; Phycite; L-Rhamnose; L-Lyxitol; (CH3)3N; Betaine aldehyde; N2; BET; Sorbitol; D-Tagatose; PAN; Tartrate; L-Fucose; TRHL; (R)-3-Hydroxybutanoate; N-Acetyl-D-chondrosamine; trans-4-Hydroxy-L-proline; Homocitrate; Toxopyrimidine; Na+; Salicin; Allantoin; Stachyose; Dulcose; Mannobiose; Palatinose; Xanthosine; Amylotriose; 5-Oxoproline; D-Lyxitol; D-Chondrosamine; D-Galactono-1,4-lactone; cis-4-Hydroxy-D-proline; Methyl beta-D-galactoside; Glucosaminate; 4-Methyl-5--2-hydroxyethyl-thiazole; Melibiose; Ursin; D-Psicose; Lactulose; Gentiobiose; Stachydrine; Fe2+; fe3; Molybdate; H2; Arabinan; beta-methylglucoside; 3-O-alpha-D-Glucopyranosyl-D-fructose; (2S)-1-amino-1-oxopropan-2-aminium; 1-Methyl-D-galactopyranoside; methyl pyruvate; 1-O-methyl-beta-D-xylopyranose; succanimate; Lactitol.